bin22.mdl (vicru93/Community-scale-metabolic-modelling-in-AD): Ubiquinone and other terpenoid-quinone biosynthesis
Organism: an organism or community that the file does not name
10 reactions and 5 genes.
The model file names no subsystems; reactions are grouped by the subsystem or pathway that their identifiers have in BiGG, VMH, KEGG or MetaCyc, so a group may be only a fragment of its pathway.

reaction | equation | compartment | EC | gene rule | PMID
rxn00527_c0: L-Tyrosine:2-oxoglutarate aminotransferase | 2-Oxoglutarate + L-Tyrosine ⇌ L-Glutamate + p-hydroxyphenylpyruvate | cytosol | 2.6.1.9, 2.6.1.5, 2.6.1.1, 2.6.1.57 | (bin22.fa_assembly.RAST.CDS.615_mRNA and bin22.fa_assembly.RAST.CDS.576 and bin22.fa_assembly.RAST.CDS.615) or (bin22.fa_assembly.RAST.CDS.1879 and bin22.fa_assembly.RAST.CDS.1879_mRNA) | -
rxn03893_c0: all-trans-octaprenyl-diphosphate:4-hydroxybenzoate 3-octaprenyltransferase | 4-Hydroxybenzoate + Farnesylfarnesylgeraniol → 3-Octaprenyl-4-hydroxybenzoate + PPi + H+ | cytosol | 2.5.1.-, 2.5.1.39 | - | -
rxn03393_c0: 3-octaprenyl-4-hydroxybenzoate carboxy-lyase | H+ + 3-Octaprenyl-4-hydroxybenzoate → CO2 + 2-Octaprenylphenol | cytosol | 4.1.1.- | - | -
rxn01258_c0: Chorismate hydroxymutase | Chorismate → Isochorismate | cytosol | 5.4.4.2, 5.4.99.6 | - | -
rxn11702_c0: 2-succinyl-5-enolpyruvyl-6-hydroxy-3-cyclohexene-1-carboxylate synthase | 2-Oxoglutarate + H+ + Isochorismate → CO2 + 2-Succinyl-5-enolpyruvyl-6-hydroxy-3-cyclohexene-1-carboxylate | cytosol | 2.2.1.9 | - | -
rxn11703_c0: 2-succinyl-6-hydroxy-2,4-cyclohexadiene-1-carboxylate synthase | 2-Succinyl-5-enolpyruvyl-6-hydroxy-3-cyclohexene-1-carboxylate → SHCHC + Pyruvate | cytosol | 4.2.99.20 | - | -
rxn02832_c0: (1R,6R)-6-hydroxy-2-succinylcyclohexa-2,4-diene-1-carboxylate hydrolyase (2-succinylbenzoate-forming) | SHCHC → H2O + Succinylbenzoate | cytosol | 4.2.1.113 | - | -
rxn02831_c0: O-Succinylbenzoate:CoA ligase (AMP-forming) | Succinylbenzoate + ATP + CoA → PPi + AMP + H+ + Succinylbenzoyl-CoA | cytosol | 6.2.1.26 | - | -
rxn02898_c0: O-Succinylbenzoyl-CoA 1,4-dihydroxy-2-naphthoate-lyase | Succinylbenzoyl-CoA → CoA + 1-4-Dihydroxy-2-naphthoate | cytosol | 4.1.3.36 | - | -
rxn03395_c0: S-adenosyl-L-methionine:3-(all-trans-octaprenyl)benzene-1,2-diol 2-O-methyltransferase | S-Adenosyl-L-methionine + 2-Octaprenyl-6-hydroxyphenol → S-Adenosyl-homocysteine + H+ + 2-Octaprenyl-6-methoxyphenol | cytosol | 2.1.1.222 | - | -

Genes: bin22.fa_assembly.RAST.CDS.615_mRNA, bin22.fa_assembly.RAST.CDS.576, bin22.fa_assembly.RAST.CDS.615, bin22.fa_assembly.RAST.CDS.1879, bin22.fa_assembly.RAST.CDS.1879_mRNA